One subsystem of 2015_06_04_meoh_model (marichards/methanococcus), a genome-scale metabolic model of an organism or community that the file does not name: 4 reactions and 1 gene.
The model file names no subsystems; reactions are grouped by the subsystem or pathway that their identifiers have in BiGG, VMH, KEGG or MetaCyc, so a group may be only a fragment of its pathway.

- CoA + Propionyladenylate -> AMP + Propionyl-CoA in the cytosol. Propinol adenylate:CoA ligase (AMP-forming) (EC 6.2.1.1, 6.2.1.17), encoded by mmp0148.
- CoA + ATP + Propionate <-> Phosphate + ADP + Propionyl-CoA in the cytosol. Propanoate:CoA ligase (ADP-forming) (EC 6.2.1.13), encoded by mmp0148.
- PPi + Propionyladenylate -> H + ATP + Propionate in the cytosol. Propanoate:CoA ligase (AMP-forming) (EC 6.2.1.1, 6.2.1.17), encoded by mmp0148.
- Acetyl-CoA + Oxaloacetate -> Pyruvate + Malonyl-CoA in the cytosol. Malonyl-CoA:pyruvate carboxyltransferase (EC 2.1.3.1), no gene assigned.

Subsystem: Propanoate metabolism